Pathway: Flagellar assembly - Candidatus Hodgkinia cicadicola TETUND1
KEGG pathway hcc02040
Organism: Candidatus Hodgkinia cicadicola TETUND1 (Prokaryotes > Bacteria > Alphaproteobacteria > Hodgkinia)
The steps and any description are KEGG's general ones. This genome's genes are matched to them by orthology.
Only part of this genome's gene assignments is listed here.
Class: Cellular Processes > Cell motility

## Genes
rpoD (HCTETUND1_100): RNA polymerase primary sigma factor [K03086]
